iCN718 strain model 470.3357: Fructose and mannose metabolism
Organism: Acinetobacter baumannii strain 470.3357
6 reactions and 15 genes.

1. Fructose-1-phosphate kinase (FRUK), EC 2.7.1.56
   ATP C10H12N5O13P3 + D-Fructose 1-phosphate → ADP C10H12N5O10P2 + D-Fructose 1,6-bisphosphate + H+  (cytosol)
   Genes: ABAYE1613

2. D Fructose 1 phosphate D glyceraldehyde 3 phosphate lyase (FBA2), EC 4.1.2.13
   D-Fructose 1-phosphate → Dihydroxyacetone phosphate + D-Glyceraldehyde  (cytosol)
   Genes: ABAYE2088

3. L-fuculose 1-phosphate aldolase (FCLPA), EC 4.1.2.17
   L-Fuculose 1-phosphate ⇌ Dihydroxyacetone phosphate + L-Lactaldehyde  (cytosol)
   Genes: ABAYE3670

4. Phosphomannomutase (PMANM), EC 5.4.2.8
   D-Mannose 1-phosphate ⇌ D-Mannose 6-phosphate  (cytosol)
   Genes: ABAYE2928 or ABAYE3800

5. Mannose-6-phosphate isomerase (MAN6PI), EC 5.3.1.8
   D-Mannose 6-phosphate ⇌ D-Fructose 6-phosphate  (cytosol)

6. L-sorbosone dehydrogenase (SBDH)
   NADP+ + D-Sorbitol 6-phosphate ⇌ H+ + NADPH + Sorbose 1-phosphate  (cytosol)
   Genes: ABAYE0043 or ABAYE0109 or ABAYE0479 or ABAYE1356 or ABAYE2589 or ABAYE2607 or ABAYE2613 or ABAYE2845 or ABAYE3187 or ABAYE3378